One subsystem of Path2Models BMID000000141286, a genome-scale metabolic model of Methanococcus maripaludis (strain S2 / LL): 24 reactions and 37 genes.
The model assigns no subsystems; reactions are grouped by the KEGG pathway of their KEGG reaction, so a group may be only a fragment of its pathway. Arrows are two-way because the pipeline did not curate directions.

1. 5-phosphoribosylamine:diphosphate phospho-alpha-D-ribosyltransferase (glutamate-amidating), EC 2.4.2.14
   H2O + L-glutamine zwitterion + 5-phosphoribosyl diphosphate ⇌ diphosphate(3-) + 5-phosphonato-D-ribosylaminium(1-) + L-glutamate  (intracellular)
   Genes: purF [MMP1146] or MetaCyc_GJ77_1177_MONOMER

2. hydrogen-carbonate:L-glutamine amido-ligase (ADP-forming, carbamate-phosphorylating), EC 6.3.5.5
   H2O + 2 ATP + L-glutamine zwitterion + bicarbonate ⇌ 2 H(+) + carbamoyl phosphate(2-) + 2 ADP + L-glutamate + phosphate  (intracellular)
   Genes: carB [MMP1013] or carA [MMP1589] or MetaCyc_GJ77_1043_MONOMER or MetaCyc_GJ77_1631_MONOMER

3. carbamoyl-phosphate:L-aspartate carbamoyltransferase, EC 2.1.3.2
   H(+) + N-carbamoyl-L-aspartate(2-) + phosphate ⇌ carbamoyl phosphate(2-) + L-aspartate(1-)  (intracellular)
   Genes: pyrI [MMP1104] or pyrB [MMP1659] or MetaCyc_GJ77_1135_MONOMER or MetaCyc_GJ77_1707_MONOMER

4. IMP:L-aspartate ligase (GDP-forming), EC 6.3.4.4
   H(+) + IMP(2-) + L-aspartate(1-) + GTP ⇌ 2 H(+) + GDP(2-) + N(6)-(1,2-dicarboxylatoethyl)-AMP(4-) + phosphate  (intracellular)
   Genes: MMP_RS07370 [MMP1432] or MetaCyc_GJ77_1469_MONOMER

5. N6-(1,2-dicarboxyethyl)AMP AMP-lyase (fumarate-forming), EC 4.3.2.2
   AMP + fumarate(2-) ⇌ N(6)-(1,2-dicarboxylatoethyl)-AMP(4-)  (intracellular)
   Genes: purB [MMP0971] or MetaCyc_GJ77_1001_MONOMER

6. L-aspartate:L-glutamine amido-ligase (AMP-forming), EC 6.3.5.4
   H2O + ATP + L-glutamine zwitterion + L-aspartate(1-) ⇌ H(+) + diphosphate(3-) + AMP + L-asparagine zwitterion + L-glutamate  (intracellular)
   Genes: asnB [MMP0918] or MetaCyc_GJ77_948_MONOMER

7. L-aspartate:ammonia ligase (AMP-forming), EC 6.3.1.1, 6.3.5.4
   H(+) + diphosphate(3-) + AMP + L-asparagine zwitterion ⇌ NH4(+) + ATP + L-aspartate(1-)  (intracellular)
   Genes: asnB [MMP0918] or MetaCyc_GJ77_948_MONOMER

8. aspartate racemase, EC 5.1.1.13
   D-aspartate(1-) ⇌ L-aspartate(1-)  (intracellular)
   Genes: MMP_RS03865 [MMP0739] or MetaCyc_GJ77_768_MONOMER

9. L-Aspartate:2-oxoglutarate aminotransferase, EC 2.6.1.1
   oxaloacetate + L-glutamate ⇌ 2-oxoglutarate + L-aspartate(1-)  (intracellular)
   Genes: MMP_RS05545 [MMP1072] or MetaCyc_GJ77_418_MONOMER or MetaCyc_GJ77_1566_MONOMER

10. L-glutamate:NAD+ oxidoreductase (transaminating), EC 1.4.1.14
   H(+) + NADH(2-) + 2-oxoglutarate + L-glutamine zwitterion ⇌ NAD(+) + 2 L-glutamate  (intracellular)
   Genes: MMP_RS05545 [MMP1072] or asnB [MMP0918]

11. L-Glutamate:ammonia ligase (ADP-forming), EC 6.3.1.2
   H(+) + L-glutamine zwitterion + ADP + phosphate ⇌ NH4(+) + ATP + L-glutamate  (intracellular)
   Genes: glnA [MMP1206] or MetaCyc_GJ77_1237_MONOMER

12. L-glutamine:D-fructose-6-phosphate isomerase (deaminating), EC 2.6.1.16
   L-glutamine zwitterion + beta-D-fructofuranose 6-phosphate(2-) ⇌ 2-ammonio-2-deoxy-D-glucopyranose 6-phosphate(1-) + L-glutamate  (intracellular)
   Genes: glmS [MMP1680] or MetaCyc_GJ77_1728_MONOMER

13. L-Glutamine amidohydrolase, EC 1.4.1.13, 1.4.7.1, 3.5.1.2, 3.5.1.38, 4.3.3.6, 6.3.5.4, 6.3.5.5
   H2O + L-glutamine zwitterion ⇌ NH4(+) + L-glutamate  (intracellular)
   Genes: glnA [MMP1206] or MetaCyc_GJ77_116_MONOMER or MetaCyc_GJ77_93_MONOMER or MetaCyc_GJ77_94_MONOMER or MetaCyc_GJ77_95_MONOMER or MetaCyc_GJ77_524_MONOMER or MetaCyc_GJ77_948_MONOMER or MetaCyc_GJ77_1043_MONOMER or MetaCyc_GJ77_1631_MONOMER

14. L-Glutamate:NADP+ oxidoreductase (transaminating), EC 1.4.1.13
   H(+) + 2-oxoglutarate + L-glutamine zwitterion + NADPH ⇌ NADP(+) + 2 L-glutamate  (intracellular)
   Genes: MMP_RS05545 [MMP1072] or asnB [MMP0918] or MetaCyc_GJ77_93_MONOMER or MetaCyc_GJ77_94_MONOMER or MetaCyc_GJ77_95_MONOMER or MetaCyc_GJ77_524_MONOMER

15. L-glutamate:NAD+ oxidoreductase (deaminating), EC 1.4.1.2, 1.4.1.3, 1.4.1.4
   H2O + NAD(+) + L-glutamate ⇌ H(+) + NADH(2-) + NH4(+) + 2-oxoglutarate  (intracellular)
   Genes: MMP_RS05545 [MMP1072]

16. L-Glutamate:NADP+ oxidoreductase (deaminating), EC 1.4.1.13, 1.4.1.2, 1.4.1.3, 1.4.1.4
   H2O + NADP(+) + L-glutamate ⇌ H(+) + NH4(+) + 2-oxoglutarate + NADPH  (intracellular)
   Genes: MMP_RS05545 [MMP1072] or MetaCyc_GJ77_93_MONOMER or MetaCyc_GJ77_94_MONOMER or MetaCyc_GJ77_95_MONOMER or MetaCyc_GJ77_524_MONOMER

17. L-Alanine:2-oxoglutarate aminotransferase, EC 2.6.1.2
   pyruvate + L-glutamate ⇌ 2-oxoglutarate + L-alanine zwitterion  (intracellular)
   Genes: ald [MMP1513] or MMP_RS05545 [MMP1072]

18. L-Alanine:NAD+ oxidoreductase (deaminating), EC 1.4.1.1
   H2O + L-alanine zwitterion + NAD(+) ⇌ H(+) + NADH(2-) + NH4(+) + pyruvate  (intracellular)
   Genes: ald [MMP1513] or MetaCyc_GJ77_1552_MONOMER

19. L-Asparagine amidohydrolase, EC 3.5.1.1, 3.5.1.38, 3.5.5.4
   NH4(+) + L-aspartate(1-) ⇌ L-asparagine zwitterion + H2O  (intracellular)
   Genes: asnB [MMP0918]

20. L-Alanine:glyoxylate aminotransferase, EC 2.6.1.44
   pyruvate + glycine ⇌ L-alanine zwitterion + glyoxylate  (intracellular)
   Genes: ald [MMP1513]

21. L-alanine:oxaloacetate aminotransferase, EC 2.6.1.12
   pyruvate + L-aspartate(1-) ⇌ L-alanine zwitterion + oxaloacetate  (intracellular)
   Genes: ald [MMP1513]

22. L-glutamate 1-carboxy-lyase (4-aminobutanoate-forming), EC 4.1.1.15, 4.1.1.19
   H(+) + L-glutamate ⇌ CO(2) + 4-aminobutanoate  (intracellular)
   Genes: MetaCyc_GJ77_152_MONOMER

23. L-Citrulline:L-aspartate ligase (AMP-forming), EC 6.3.4.5
   H(+) + diphosphate(3-) + AMP + (N(omega)-L-arginino)succinate(1-) ⇌ L-citrulline zwitterion + ATP + L-aspartate(1-)  (intracellular)
   Genes: MMP_RS00425 [MMP0073] or MetaCyc_GJ77_86_MONOMER

24. 2-(Nomega-L-arginino)succinate arginine-lyase (fumarate-forming), EC 4.3.2.1
   L-argininium(1+) + fumarate(2-) ⇌ (N(omega)-L-arginino)succinate(1-)  (intracellular)
   Genes: argH [MMP0013] or MetaCyc_GJ77_19_MONOMER

Genes: purF, MetaCyc_GJ77_1177_MONOMER, purB, MetaCyc_GJ77_1001_MONOMER, MMP_RS07370, MetaCyc_GJ77_1469_MONOMER, carB, carA, MetaCyc_GJ77_1043_MONOMER, MetaCyc_GJ77_1631_MONOMER, pyrI, pyrB, MetaCyc_GJ77_1135_MONOMER, MetaCyc_GJ77_1707_MONOMER, asnB, MetaCyc_GJ77_948_MONOMER, MMP_RS03865, MetaCyc_GJ77_768_MONOMER, MMP_RS05545, MetaCyc_GJ77_418_MONOMER, MetaCyc_GJ77_1566_MONOMER, MMP_RS00425, MetaCyc_GJ77_86_MONOMER, argH, MetaCyc_GJ77_19_MONOMER, ald, MetaCyc_GJ77_1552_MONOMER, glnA, MetaCyc_GJ77_1237_MONOMER, glmS, MetaCyc_GJ77_1728_MONOMER, MetaCyc_GJ77_116_MONOMER, MetaCyc_GJ77_93_MONOMER, MetaCyc_GJ77_94_MONOMER, MetaCyc_GJ77_95_MONOMER, MetaCyc_GJ77_524_MONOMER, MetaCyc_GJ77_152_MONOMER

Subsystem: Alanine, aspartate and glutamate metabolism